Hyphomicrobium-nitrativorans (paromita98/RECONSTRUCTION-OF-GENOME-SCALE-METABOLIC-MODEL): hypotaurine degradation
Organism: Hyphomicrobium nitrativorans
24 reactions and 7 genes.

1. 2,5-dioxopentanoate:NADP+ 5-oxidoreductase (rxn00196_c0), EC 1.2.1.3, 1.1.1.70
   H2O + NADP + 2,5-Dioxopentanoate <-> 2 H+ + 2-Oxoglutarate + NADPH  (cytosol)
   Genes: NC_022997_1_1481187_1479733 or NC_022997_1_2173854_2172439 or NC_022997_1_2432371_2430950 or NC_022997_1_2652127_2653641

2. Acetaldehyde:NAD+ oxidoreductase (rxn00506_c0), EC 1.2.1.3, 1.1.1.70
   H2O + NAD + Acetaldehyde -> 2 H+ + NADH + Acetate  (cytosol)
   Genes: NC_022997_1_1481145_1479736 or NC_022997_1_2173845_2172439 or NC_022997_1_2432371_2430950 or NC_022997_1_2652127_2653641

3. 3-aminopropanal:NAD+ oxidoreductase (rxn00653_c0), EC 1.2.1.3, 1.1.1.70
   2 H+ + NADH + beta-Alanine <-> H2O + NAD + 3-Aminopropanal  (cytosol)
   Genes: NC_022997_1_1481145_1479736 or NC_022997_1_2173845_2172439 or NC_022997_1_2432371_2430950 or NC_022997_1_2652127_2653641

4. D-Glyceraldehyde:NAD+ oxidoreductase (rxn01286_c0), EC 1.2.1.3, 1.1.1.70
   H2O + NAD + D-Glyceraldehyde -> 2 H+ + NADH + Glycerate  (cytosol)
   Genes: NC_022997_1_1481145_1479736 or NC_022997_1_2173845_2172439 or NC_022997_1_2432371_2430950 or NC_022997_1_2652127_2653641

5. 4-Aminobutyraldehyde:NAD+ oxidoreductase (rxn01459_c0), EC 1.2.1.3, 1.1.1.70
   H2O + NADP + 4-Aminobutanal -> 2 H+ + NADPH + GABA  (cytosol)
   Genes: NC_022997_1_1481145_1479736 or NC_022997_1_2173845_2172439 or NC_022997_1_2432371_2430950 or NC_022997_1_2652127_2653641

6. 4-aminobutanal:NAD+ 1-oxidoreductase (rxn01851_c0), EC 1.2.1.3, 1.1.1.70
   H2O + NAD + 4-Aminobutanal -> 2 H+ + NADH + GABA  (cytosol)
   Genes: NC_022997_1_1481145_1479736 or NC_022997_1_2173845_2172439 or NC_022997_1_2432371_2430950 or NC_022997_1_2652127_2653641

7. Indole-3-acetaldehyde:NAD+ oxidoreductase (rxn01937_c0), EC 1.2.1.3, 1.1.1.70
   H2O + NAD + Indoleacetaldehyde <-> 2 H+ + NADH + Indoleacetate  (cytosol)
   Genes: NC_022997_1_1481145_1479736 or NC_022997_1_2173845_2172439 or NC_022997_1_2432371_2430950 or NC_022997_1_2652127_2653641

8. 2-Propyn-1-al:NAD+ oxidoreductase (rxn02106_c0), EC 1.2.1.3, 1.1.1.70
   H2O + NAD + 2-Propyn-1-al <-> 2 H+ + NADH + Propynoate  (cytosol)
   Genes: NC_022997_1_1481145_1479736 or NC_022997_1_2173845_2172439 or NC_022997_1_2432371_2430950 or NC_022997_1_2652127_2653641

9. D-Glucuronolactone:NAD+ oxidoreductase (rxn02122_c0), EC 1.2.1.3, 1.1.1.70
   2 H2O + NAD + Glucurone -> 3 H+ + NADH + D-Glucarate  (cytosol)
   Genes: NC_022997_1_1481145_1479736 or NC_022997_1_2173845_2172439 or NC_022997_1_2432371_2430950 or NC_022997_1_2652127_2653641

10. 4-Trimethylammoniobutanal:NAD+ 1-oxidoreductase (rxn02350_c0), EC 1.2.1.3, 1.1.1.70
   H2O + NAD + 4-Trimethylammoniobutanal <-> 2 H+ + NADH + gamma-butyrobetaine  (cytosol)
   Genes: NC_022997_1_1481139_1479727 or NC_022997_1_2173845_2172439 or NC_022997_1_2432371_2430950 or NC_022997_1_2652127_2653641

11. 3,4-Dihydroxyphenylacetaldehyde:NAD+ oxidoreductase (rxn02364_c0), EC 1.2.1.3, 1.1.1.70
   H2O + NAD + Protocatechuatealdehyde <-> 2 H+ + NADH + Homoprotocatechuate  (cytosol)
   Genes: NC_022997_1_1481139_1479727 or NC_022997_1_2173845_2172439 or NC_022997_1_2432371_2430950 or NC_022997_1_2652127_2653641

12. (S)-Methylmalonate semialdehyde:NAD+ oxidoreductase (rxn02729_c0), EC 1.2.1.3, 1.1.1.70
   H2O + NAD + 3-Oxo-2-methylpropanoate <-> 2 H+ + NADH + Methylmalonate  (cytosol)
   Genes: NC_022997_1_1481145_1479736 or NC_022997_1_2173845_2172439 or NC_022997_1_2432371_2430950 or NC_022997_1_2652127_2653641

13. Imidazole acetaldehyde:NAD+ oxidoreductase (rxn02853_c0), EC 1.2.1.3, 1.1.1.70
   H2O + NAD + Imidazole acetaldehyde <-> 2 H+ + NADH + 4-Imidazoleacetate  (cytosol)
   Genes: NC_022997_1_1481145_1479736 or NC_022997_1_2173845_2172439 or NC_022997_1_2432371_2430950 or NC_022997_1_2652127_2653641

14. 3alpha,7alpha-Dihydroxy-5beta-cholestan-26-al:NAD+ oxidoreductase (rxn03106_c0), EC 1.2.1.3, 1.1.1.70
   H2O + NAD + 3alpha,7alpha-Dihydroxy-5beta-cholestan-26-al <-> 2 H+ + NADH + 3alpha,7alpha-Dihydroxy-5beta-cholestanate  (cytosol)
   Genes: NC_022997_1_1481145_1479736 or NC_022997_1_2173845_2172439 or NC_022997_1_2432371_2430950 or NC_022997_1_2652127_2653641

15. 3,4-Dihydroxymandelaldehyde:NAD+ oxidoreductase (rxn03335_c0), EC 1.2.1.3, 1.1.1.70
   H2O + NAD + 3,4-Dihydroxymandelaldehyde <-> 2 H+ + NADH + Dihydroxymandelic acid  (cytosol)
   Genes: NC_022997_1_1481145_1479736 or NC_022997_1_2173845_2172439 or NC_022997_1_2432371_2430950 or NC_022997_1_2652127_2653641

16. 3-Methoxy-4-hydroxyphenylglycolaldehyde:NAD+ oxidoreductase (rxn03343_c0), EC 1.2.1.3, 1.1.1.70
   H2O + NAD + 3-Methoxy-4-hydroxyphenylglycolaldehyde <-> 2 H+ + NADH + Vanillylmandelic acid  (cytosol)
   Genes: NC_022997_1_1481145_1479736 or NC_022997_1_2173845_2172439 or NC_022997_1_2432371_2430950 or NC_022997_1_2652127_2653641

17. 5-Hydroxyindoleacetaldehyde:NAD+ oxidoreductase (rxn03354_c0), EC 1.2.1.3, 1.1.1.70
   H2O + NAD + 5-Hydroxyindoleacetaldehyde <-> 2 H+ + NADH + 5-Hydroxyindoleacetate  (cytosol)
   Genes: NC_022997_1_1481145_1479736 or NC_022997_1_2173845_2172439 or NC_022997_1_2432371_2430950 or NC_022997_1_2652127_2653641

18. N4-Acetylaminobutanal:NAD+ oxidoreductase (rxn03423_c0), EC 1.2.1.3, 1.1.1.70
   H2O + NAD + N4-Acetylaminobutanal <-> 2 H+ + NADH + 4-Acetamidobutanoate  (cytosol)
   Genes: NC_022997_1_1481145_1479736 or NC_022997_1_2173845_2172439 or NC_022997_1_2432371_2430950 or NC_022997_1_2652127_2653641

19. Chloroacetaldehyde:NAD+ oxidoreductase (rxn03598_c0), EC 1.2.1.3, 1.1.1.70
   H2O + NAD + 2-Chloroethanal <-> 2 H+ + NADH + Chloroacetic acid  (cytosol)
   Genes: NC_022997_1_1481145_1479736 or NC_022997_1_2173845_2172439 or NC_022997_1_2432371_2430950 or NC_022997_1_2652127_2653641

20. taurine:pyruvate aminotransferase (rxn03924_c0), EC 2.6.1.77
   Pyruvate + Taurine <-> L-Alanine + Sulfoacetaldehyde  (cytosol)

21. Aldehyde:NAD+ oxidoreductase (rxn04234_c0), EC 1.2.1.3, 1.1.1.70
   H2O + NAD + Perillaldehyde <-> 2 H+ + NADH + Perillic acid  (cytosol)
   Genes: NC_022997_1_1481145_1479736 or NC_022997_1_2173845_2172439 or NC_022997_1_2432371_2430950 or NC_022997_1_2652127_2653641

22. 1-octanal dehydrogenase (NAD+) (rxn09975_c0), EC 1.2.1.3, 1.1.1.70
   H2O + NAD + octanal <-> 2 H+ + NADH + octanoate  (cytosol)
   Genes: NC_022997_1_1481145_1479736 or NC_022997_1_2173845_2172439 or NC_022997_1_2432371_2430950 or NC_022997_1_2652127_2653641

23. fatty aldehyde dehydrogenase (rxn19124_c0), EC 1.2.1.3, 1.1.1.70
   H2O + NAD + 1-Octanal <-> 2 H+ + NADH + octanoate  (cytosol)
   Genes: NC_022997_1_1481145_1479736 or NC_022997_1_2173845_2172439 or NC_022997_1_2432371_2430950 or NC_022997_1_2652127_2653641

24. 3-Butyn-1-al:NAD+ oxidoreductase (rxn33160_c0), EC 1.2.1.3, 1.1.1.70
   H2O + NAD + 3-Butyn-1-al <-> 2 H+ + NADH + 3-Butynoate  (cytosol)
   Genes: NC_022997_1_1481145_1479736 or NC_022997_1_2173845_2172439 or NC_022997_1_2432371_2430950 or NC_022997_1_2652127_2653641

Genes: NC_022997_1_1481187_1479733, NC_022997_1_2173854_2172439, NC_022997_1_2432371_2430950, NC_022997_1_2652127_2653641, NC_022997_1_1481145_1479736, NC_022997_1_2173845_2172439, NC_022997_1_1481139_1479727